One subsystem of ecModel (SysBioChalmers/EnzymeConstrained_humanModels), a genome-scale metabolic model of Homo sapiens: 8 reactions and 11 genes.
The model file names no subsystems; reactions are grouped by the subsystem or pathway that their identifiers have in BiGG, VMH, KEGG or MetaCyc, so a group may be only a fragment of its pathway.

1. (arm)
   H2O + palmitoyl-CoA -> pmet_HMR_0709  (peroxisome)
   Genes: ACOT7 or ACOT2 or PPT1 or BAAT or ACOT4 or ACOT1 or ACOT6 or PPT2

2. (No1)
   [ACP] [cytosol] + acetyl-CoA [cytosol] + 0.000102881 prot_P49327 [extracellular] -> acetyl-[ACP] [cytosol] + CoA [cytosol]
   Genes: FASN

3. (arm)
   [ACP] + malonyl-CoA -> pmet_HMR_2151  (cytosol)
   Genes: MCAT or FASN

4. (arm)
   dodecanoyl-[ACP] + H2O -> pmet_HMR_2172  (cytosol)
   Genes: OLAH or FASN

5. (arm)
   H2O + tetradecanoyl-[ACP] -> pmet_HMR_2177  (cytosol)
   Genes: OLAH or FASN

6. (arm)
   H2O + tridecanoyl-[ACP] -> pmet_HMR_2248  (cytosol)
   Genes: OLAH or FASN

7. (arm)
   H2O + pentadecanoyl-[ACP] -> pmet_HMR_2253  (cytosol)
   Genes: OLAH or FASN

8. (arm)
   H2O + heptadecanoyl-[ACP] -> pmet_HMR_2258  (cytosol)
   Genes: OLAH or FASN

Genes: ACOT7, ACOT2, PPT1, BAAT, ACOT4, ACOT1, ACOT6, PPT2, FASN, MCAT, OLAH

Subsystem: Fatty acid transfer reactions